creinhardtii (AuReMe/aureme_docker): Inositol phosphate metabolism
Organism: Chlamydomonas reinhardtii
36 reactions and 26 genes.

reaction | equation | compartment | EC | gene rule | PMID
AMITPn: ATP:1D-myo-inositol-1,4,5-trisphosphate 6-phosphotransferase, nucleus | ATP + 1D-myo-Inositol 1,4,5-trisphosphate -> ADP + 1D-myo-Inositol 1,4,5,6-tetrakisphosphate + H+ | nucleus | - | Cre12.g555450.t1.2 | -
AMITKPn: ATP:1D-myo-Inositol 1,4,5,6-tetrakisphosphate phosphotransferase, nucleus | ATP + 1D-myo-Inositol 1,4,5,6-tetrakisphosphate + H+ -> ADP + 1D-myo-Inositol 1,3,4,5,6-pentakisphosphate | nucleus | - | Cre12.g555450.t1.2 | -
IBPHn: D-myo-Inositol-3,4-bisphosphate 4-phosphohydrolase, nucleus | 1D-myo-Inositol 3,4-bisphosphate + H2O -> 1D-myo-Inositol 3-phosphate + Phosphate | nucleus | 3.1.3.66 | Cre17.g742000.t1.2 | -
ITK1K: inositol-tetrakisphosphate 1-kinase | ATP + 1D-myo-Inositol 3,4,5,6-tetrakisphosphate + H+ -> ADP + 1D-myo-Inositol 1,3,4,5,6-pentakisphosphate | cytosol | - | Cre01.g018400.t1.1 or Cre03.g182100.t1.1 | -
IPKK: inositol-pentakisphosphate 2-kinase | 1D-myo-Inositol 1,3,4,5,6-pentakisphosphate + ATP + H+ -> myo-Inositol hexakisphosphate + ADP | cytosol | - | Cre04.g229000.t1.1 | -
MIHKPP: myo-inositol-hexakisphosphate 4-phosphohydrolase | myo-Inositol hexakisphosphate + H2O -> Inositol 1,2,3,5,6-pentakisphosphate + Phosphate + 2 H+ | cytosol | 3.1.3.26, 3.1.3.62 | Cre13.g568600.t1.1 or Cre13.g568600.t2.1 or Cre13.g568600.t3.1 | -
ITKPHn: D-myo-Inositol 1,3,4,5-tetrakisphosphate 5-phosphohydrolase, nucleus | 1D-myo-Inositol 1,3,4,5-tetrakisphosphate + H2O -> 1D-myo-Inositol 1,3,4-trisphosphate + Phosphate | nucleus | - | Cre07.g352400.t1.2 or Cre13.g563550.t1.1 | -
MI1PP: 1D-myo-Inositol 1-phosphate phosphohydrolase | 1D-myo-Inositol 1-phosphate + H2O -> myo-Inositol + Phosphate | cytosol | 3.1.3.25 | Cre06.g278202.t1.1 or Cre02.g085900.t1.2 or Cre02.g109600.t1.2 or Cre17.g723550.t1.2 | -
MIOor: myo-Inositol:oxygen oxidoreductase | myo-Inositol + O2 -> D-Glucuronate + H2O + H+ | cytosol | - | Cre01.g025850.t1.2 | -
MI3PSA: myo-inositol-3-phosphate synthase (g6p-A) | alpha-D-glucose 6 phosphate -> 1D-myo-Inositol 3-phosphate | cytosol | - | Cre03.g180250.t1.2 | -
MI3PP: 1D-myo-Inositol 3-phosphate phosphohydrolase | 1D-myo-Inositol 3-phosphate + H2O -> myo-Inositol + Phosphate | cytosol | 3.1.3.25 | Cre06.g278202.t1.1 or Cre02.g085900.t1.2 or Cre02.g109600.t1.2 or Cre17.g723550.t1.2 | -
MI3PSB: myo-inositol-3-phosphate synthase (g6p-B) | beta-D-glucose 6-phosphate -> 1D-myo-Inositol 3-phosphate | cytosol | 5.5.1.4 | Cre03.g180250.t1.2 | -
MITPn: D-myo-Inositol-1,4,5-trisphosphate 5-phosphohydrolase, nucleus | 1D-myo-Inositol 1,4,5-trisphosphate + H2O -> 1D-myo-Inositol 1,4-bisphosphate + Phosphate | nucleus | - | Cre07.g352400.t1.2 or Cre13.g563550.t1.1 | -
MMSD: methylmalonate-semialdehyde dehydrogenase (acylating) | Malonate semialdehyde + CoA + NAD+ -> Acetyl-CoA + CO2 + NADH | mitochondria | - | Cre16.g675650.t1.2 | -
PAIL4PT18111Z160: ATP:1-Phosphatidyl-1D-myo-inositol 4-phosphotransferase | ATP + 1-Phosphatidyl-D-myo-inositol (1-(11Z)-octadecenoyl,2-hexadecanoyl, 18:1(11Z)/16:0) -> ADP + 1-Phosphatidyl-1D-myo-inositol-4-phosphate (1-(11Z)-octadecenoyl,2-hexadecanoyl, 18:1(11Z)/16:0) + H+ | cytosol | - | Cre05.g245550.t1.1 or Cre06.g304650.t1.1 | -
PAIL45PT18111Z160: ATP:1-phosphatidyl-1D-myo-inositol-4-phosphate 5-phosphotransferase | ATP + 1-Phosphatidyl-1D-myo-inositol-4-phosphate (1-(11Z)-octadecenoyl,2-hexadecanoyl, 18:1(11Z)/16:0) -> ADP + 1-Phosphatidyl-1D-myo-inositol-4,5-bisphosphate (1-(11Z)-octadecenoyl,2-hexadecanoyl, 18:1(11Z)/16:0) + H+ | cytosol | - | Cre12.g523050.t1.1 or Cre06.g249950.t1.1 or Cre09.g400478.t1.1 | -
PAIL45PH18111Z160: Phosphatidyl-myo-inositol-4,5-bisphosphate 4-phosphohydrolase | 1-Phosphatidyl-1D-myo-inositol-4,5-bisphosphate (1-(11Z)-octadecenoyl,2-hexadecanoyl, 18:1(11Z)/16:0) + H2O -> 1-Phosphatidyl-1D-myo-inositol-4-phosphate (1-(11Z)-octadecenoyl,2-hexadecanoyl, 18:1(11Z)/16:0) + Phosphate | cytosol | - | Cre12.g530050.t1.2 or Cre13.g563550.t1.1 | -
PAIL45ITPH18111Z160: 1-Phosphatidyl-1D-myo-inositol-4,5-bisphosphate inositoltrisphosphohydrolase | 1-Phosphatidyl-1D-myo-inositol-4,5-bisphosphate (1-(11Z)-octadecenoyl,2-hexadecanoyl, 18:1(11Z)/16:0) + H2O -> 1D-myo-Inositol 1,4,5-trisphosphate + 1,2-Diacyl-sn-glycerol (1-(11Z)-octadecenoyl,2-hexadecanoyl, 18:1(11Z)/16:0) + 2 H+ | cytosol | - | Cre06.g270200.t1.1 | -
AMITP: ATP:1D-myo-inositol-1,4,5-trisphosphate 6-phosphotransferase | ATP + 1D-myo-Inositol 1,4,5-trisphosphate -> ADP + 1D-myo-Inositol 1,4,5,6-tetrakisphosphate + H+ | cytosol | - | Cre12.g555450.t1.2 | -
AMITKP: ATP:1D-myo-Inositol 1,4,5,6-tetrakisphosphate phosphotransferase | ATP + 1D-myo-Inositol 1,4,5,6-tetrakisphosphate + H+ -> ADP + 1D-myo-Inositol 1,3,4,5,6-pentakisphosphate | cytosol | - | Cre12.g555450.t1.2 | -
MITP: D-myo-Inositol-1,4,5-trisphosphate 5-phosphohydrolase | 1D-myo-Inositol 1,4,5-trisphosphate + H2O -> 1D-myo-Inositol 1,4-bisphosphate + Phosphate | cytosol | - | Cre07.g352400.t1.2 or Cre13.g563550.t1.1 | -
MIBP: D-myo-Inositol-1,4-bisphosphate 1-phosphohydrolase | 1D-myo-Inositol 1,4-bisphosphate + H2O -> 1D-myo-Inositol 4-phosphate + Phosphate | cytosol | - | Cre01.g030250.t1.2 | -
MI4PP: 1D-myo-Inositol 4-phosphate phosphohydrolase | 1D-myo-Inositol 4-phosphate + H2O -> myo-Inositol + Phosphate | cytosol | 3.1.3.25 | Cre06.g278202.t1.1 or Cre02.g085900.t1.2 or Cre02.g109600.t1.2 or Cre17.g723550.t1.2 | -
PAIL4PT1819Z160: ATP:1-Phosphatidyl-1D-myo-inositol 4-phosphotransferase | ATP + 1-Phosphatidyl-D-myo-inositol (1-(9Z)-octadecenoyl,2-hexadecanoyl, 18:1(9Z)/16:0) -> ADP + 1-Phosphatidyl-1D-myo-inositol-4-phosphate (1-(9Z)-octadecenoyl,2-hexadecanoyl, 18:1(9Z)/16:0) + H+ | cytosol | - | Cre05.g245550.t1.1 or Cre06.g304650.t1.1 | -
PAIL45PT1819Z160: ATP:1-phosphatidyl-1D-myo-inositol-4-phosphate 5-phosphotransferase | ATP + 1-Phosphatidyl-1D-myo-inositol-4-phosphate (1-(9Z)-octadecenoyl,2-hexadecanoyl, 18:1(9Z)/16:0) -> ADP + 1-Phosphatidyl-1D-myo-inositol-4,5-bis-phosphate (1-(9Z)-octadecenoyl,2-hexadecanoyl, 18:1(9Z)/16:0) + H+ | cytosol | - | Cre12.g523050.t1.1 or Cre06.g249950.t1.1 or Cre09.g400478.t1.1 | -
PAIL45PH1819Z160: Phosphatidyl-myo-inositol-4,5-bisphosphate 4-phosphohydrolase | 1-Phosphatidyl-1D-myo-inositol-4,5-bis-phosphate (1-(9Z)-octadecenoyl,2-hexadecanoyl, 18:1(9Z)/16:0) + H2O -> 1-Phosphatidyl-1D-myo-inositol-4-phosphate (1-(9Z)-octadecenoyl,2-hexadecanoyl, 18:1(9Z)/16:0) + Phosphate | cytosol | - | Cre12.g530050.t1.2 or Cre13.g563550.t1.1 | -
PAIL45ITPH1819Z160: 1-Phosphatidyl-1D-myo-inositol-4,5-bisphosphate inositoltrisphosphohydrolase | 1-Phosphatidyl-1D-myo-inositol-4,5-bis-phosphate (1-(9Z)-octadecenoyl,2-hexadecanoyl, 18:1(9Z)/16:0) + H2O -> 1D-myo-Inositol 1,4,5-trisphosphate + 1,2-Diacyl-sn-glycerol (1-(9Z)-octadecenoyl,2-hexadecanoyl, 18:1(9Z)/16:0) + 2 H+ | cytosol | - | Cre06.g270200.t1.1 | -
PAIL3PT1819Z160: ATP:1-phosphatidyl-1D-myo-inositol 3-phosphotransferase | ATP + 1-Phosphatidyl-D-myo-inositol (1-(9Z)-octadecenoyl,2-hexadecanoyl, 18:1(9Z)/16:0) -> ADP + 1-Phosphatidyl-D-myo-inositol 3-phosphate (1-(9Z)-octadecenoyl,2-hexadecanoyl, 18:1(9Z)/16:0) + H+ | cytosol | - | Cre01.g035500.t1.2 | -
PAIL3PT18111Z160: ATP:1-phosphatidyl-1D-myo-inositol 3-phosphotransferase | ATP + 1-Phosphatidyl-D-myo-inositol (1-(11Z)-octadecenoyl,2-hexadecanoyl, 18:1(11Z)/16:0) -> ADP + 1-Phosphatidyl-D-myo-inositol 3-phosphate (1-(11Z)-octadecenoyl,2-hexadecanoyl, 18:1(11Z)/16:0) + H+ | cytosol | - | Cre01.g035500.t1.2 | -
AMI3TP: ATP:1D-myo-inositol-1,3,4-trisphosphate 6-phosphotransferase | ATP + 1D-myo-Inositol 1,3,4-trisphosphate -> ADP + 1D-myo-Inositol 1,3,4,6-tetrakisphosphate + H+ | cytosol | - | Cre01.g018400.t1.1 or Cre03.g182100.t1.1 | -
ITKK: inositol-tetrakisphosphate 5-kinase | ATP + 1D-myo-Inositol 1,3,4,6-tetrakisphosphate + H+ -> ADP + 1D-myo-Inositol 1,3,4,5,6-pentakisphosphate | cytosol | - | Cre12.g555450.t1.2 | -
IBPH: D-myo-Inositol-3,4-bisphosphate 4-phosphohydrolase | 1D-myo-Inositol 3,4-bisphosphate + H2O -> 1D-myo-Inositol 3-phosphate + Phosphate | cytosol | - | Cre17.g742000.t1.2 | -
ITKPH: D-myo-Inositol 1,3,4,5-tetrakisphosphate 5-phosphohydrolase | 1D-myo-Inositol 1,3,4,5-tetrakisphosphate + H2O -> 1D-myo-Inositol 1,3,4-trisphosphate + Phosphate | cytosol | - | Cre07.g352400.t1.2 or Cre13.g563550.t1.1 | -
ITKPK: inositol-tetrakisphosphate 1-kinase | ATP + 1D-myo-Inositol 1,3,4-trisphosphate -> ADP + 1D-myo-Inositol 1,3,4,5-tetrakisphosphate + H+ | cytosol | - | Cre01.g018400.t1.1 or Cre03.g182100.t1.1 | -
MITKP: D-myo-Inositol 1,3,4,5-tetrakisphosphate 3-phosphohydrolase | 1D-myo-Inositol 1,3,4,5-tetrakisphosphate + H2O -> 1D-myo-Inositol 1,4,5-trisphosphate + Phosphate | cytosol | - | Cre13.g568600.t1.1 or Cre13.g568600.t2.1 or Cre13.g568600.t3.1 | -
ITPH: D-myo-Inositol 1,3,4-trisphosphate 1-phosphohydrolase | 1D-myo-Inositol 1,3,4-trisphosphate + H2O -> 1D-myo-Inositol 3,4-bisphosphate + Phosphate | cytosol | - | Cre01.g030250.t1.2 | -

Genes: Cre01.g018400.t1.1, Cre03.g182100.t1.1, Cre12.g555450.t1.2, Cre17.g742000.t1.2, Cre04.g229000.t1.1, Cre07.g352400.t1.2, Cre13.g563550.t1.1, Cre01.g030250.t1.2, Cre06.g278202.t1.1, Cre02.g085900.t1.2, Cre02.g109600.t1.2, Cre17.g723550.t1.2, Cre03.g180250.t1.2, Cre13.g568600.t1.1, Cre13.g568600.t2.1, Cre13.g568600.t3.1, Cre01.g025850.t1.2, Cre16.g675650.t1.2, Cre05.g245550.t1.1, Cre06.g304650.t1.1, Cre12.g523050.t1.1, Cre06.g249950.t1.1, Cre09.g400478.t1.1, Cre12.g530050.t1.2, Cre06.g270200.t1.1, Cre01.g035500.t1.2